Beta-alanine metabolism in Homo sapiens
Subsystem of Generic genome-scale metabolic model of Homo sapiens (QuantitativeBiology/ai-hackathon-humangem), a genome-scale metabolic model of Homo sapiens. It holds 16 reactions and 18 genes.

- 3-hydroxypropionyl-CoA + H2O → CoA + H+ + hydracrylate in the cytosol. 3-hydroxyisobutyryl-CoA hydrolase (EC 3.1.2.4), encoded by HIBCH. PMID 8824301. KEGG R03158; MetaNetX MNXR190438.
- 3-amino-propanal + H2O + NAD+ → beta-alanine + 2 H+ + NADH in the mitochondria. Beta-Aminopropion Aldehyde:NAD+ Oxidoreductase, Mitochondrial (EC 1.2.1.88), encoded by ALDH2 or ALDH1B1. Rhea 30695; KEGG R00904; MetaNetX MNXR152952.
- 3-oxopropanoate + glutamate ⇌ AKG + beta-alanine in the mitochondria. beta-alanine:2-oxoglutarate aminotransferase (EC 2.6.1.55, 2.6.1.19), encoded by ABAT. PMID 10447691, 23842, 3113494, 3132542, 4154214, 4719123, 7851425. Rhea 30699; KEGG R00908; MetaNetX MNXR95862.
- acrylyl-CoA + H2O → 3-hydroxypropionyl-CoA in the peroxisome. propenoyl-CoA hydrolase, peroxisomal (EC 4.2.1.17), encoded by EHHADH. PMID 8188243. Rhea 26518; KEGG R03045; MetaNetX MNXR188239.
- H2O + O2 + spermine → 3-amino-propanal + H2O2 + spermidine in the cytosol. spermidine:oxygen oxidoreductase (spermidine-forming) (EC 1.5.3.17), encoded by SMOX. Rhea 25804; KEGG R09076; MetaNetX MNXR146094.
- 3-amino-propanal + H2O + NADP+ → beta-alanine + 2 H+ + NADPH in the cytosol. aldehyde dehydrogenase (NAD(+)) (3-amino-propanal) (EC 1.2.1.3), encoded by ALDH3A2 or ALDH2 or ALDH1B1 or ALDH9A1 or ALDH7A1. MetaNetX MNXR176911.
- ATP + beta-alanine + histidine → AMP + carnosine + H+ + PPi in the cytosol. L-histidine:beta-alanine ligase (ADP-forming) (EC 6.3.2.11), encoded by CARNS1. PMID 448355, 487087. Rhea 19297; KEGG R01164; MetaNetX MNXR146768.
- carnosine + H2O → beta-alanine + histidine in the cytosol. Nalpha-(beta-alanyl)-L-histidine hydrolase (EC 3.4.13.18, 3.4.13.20), encoded by CNDP2 or CNDP1. PMID 2334521, 4026801. Rhea 59360; KEGG R01166; MetaNetX MNXR145207.
- 3-amino-propanal + H2O + NAD+ → beta-alanine + 2 H+ + NADH in the cytosol. aldehyde dehydrogenase (NAD(+)) (3-amino-propanal) (EC 1.2.1.3), encoded by ALDH3A2 or ALDH2 or ALDH1B1 or ALDH9A1 or ALDH7A1. Rhea 30695; KEGG R00904; MetaNetX MNXR152952.
- H2O + O2 + spermidine → 1,3-diaminopropane + 4-aminobutanal + H2O2 in the cytosol. spermidine:(acceptor) oxidoreductase, no gene assigned. Rhea 25820; KEGG R01914; MetaNetX MNXR104481.
- 1,3-diaminopropane + H2O + O2 → 3-amino-propanal + H+ + H2O2 + NH3 in the cytosol. primary-amine oxidase (1,3-diaminopropane) (EC 1.4.3.21, 1.4.3.22), encoded by AOC1 or AOC3 or AOC2. PMID 15035803, 8920635, 9653080. Rhea 30895; KEGG R03139; MetaNetX MNXR94687.
- 4-aminobutanal + H2O + NAD+ → 4-aminobutyrate + 2 H+ + NADH in the cytosol. 4-aminobutanal:NAD+ 1-oxidoreductase (EC 1.2.1.19), encoded by ALDH9A1. Rhea 19105; KEGG R02549; MetaNetX MNXR95191.
- aspartate + H+ → beta-alanine + CO2 in the cytosol. L-aspartate 1-carboxy-lyase (beta-alanine-forming) (EC 4.1.1.11, 4.1.1.15), encoded by GAD2. PMID 10411630, 12887686, 1516767, 2878977, 6387051, 6707648. Rhea 19497; KEGG R00489; MetaNetX MNXR96077.
- 3-ureidopropionate + H+ + H2O → beta-alanine + CO2 + NH3 in the cytosol. 3-ureidopropanoate amidohydrolase (EC 3.5.1.6), encoded by UPB1. PMID 10542323, 15638804, 3678231. Rhea 11184; KEGG R00905; MetaNetX MNXR96347.
- 4-aminobutanal + H2O + NAD+ → 4-aminobutyrate + 2 H+ + NADH in the mitochondria. 4-aminobutanal:NAD+ 1-oxidoreductase (EC 1.2.1.3, 1.2.1.19), encoded by ALDH3A2 or ALDH2 or ALDH1B1 or ALDH9A1 or ALDH7A1. PMID 2925663, 8155713, 8269919, 8786138, 9417993. Rhea 19105; KEGG R02549; MetaNetX MNXR95191.
- acrylyl-CoA + H2O ⇌ 3-hydroxypropionyl-CoA in the mitochondria. 3-Hydroxypropionyl-CoA hydro-lyase (EC 4.2.1.17), encoded by ECHS1. PMID 10671535. Rhea 26518; KEGG R03045; MetaNetX MNXR188239.

Genes: HIBCH, ALDH2, ALDH1B1, EHHADH, SMOX, ALDH3A2, ALDH9A1, ALDH7A1, GAD2, ABAT, UPB1, CARNS1, CNDP2, CNDP1, ECHS1, AOC1, AOC3, AOC2